ethanol degradation I in an organism or community that the file does not name
Subsystem of 380_genome (pavan-kumar-s/community_modelling), a genome-scale metabolic model of an organism or community that the file does not name. It holds 19 reactions and 6 genes.

reaction | equation | compartment | EC | gene rule | PMID
rxn00543_c0: Ethanol:NAD+ oxidoreductase | NAD + Ethanol <=> H+ + NADH + Acetaldehyde | cytosol | 1.1.1.1 | NODE_16_11568_10426 or NODE_3_194775_195821 or NODE_5_193755_192700 or NODE_6_270223_272793 | -
rxn00171_c0: acetaldehyde:NAD+ oxidoreductase (CoA-acetylating) | NAD + CoA + Acetaldehyde <=> H+ + NADH + Acetyl-CoA | cytosol | 1.2.1.10 | NODE_12_46181_47563 | -
rxn00763_c0: Glycerol:NAD+ oxidoreductase | NAD + Glycerol <=> H+ + NADH + D-Glyceraldehyde | cytosol | 1.1.1.21, 1.1.1.139 | NODE_16_11568_10426 or NODE_21_24611_25450 or NODE_3_194775_195821 or NODE_5_193755_192700 or NODE_6_270223_272793 | -
rxn00869_c0: butanal:NAD+ oxidoreductase (CoA-acylating) | NAD + CoA + Butanal <=> H+ + NADH + Butyryl-CoA | cytosol | 1.2.1.57 | NODE_12_46181_47563 or NODE_6_270223_272793 | -
rxn01530_c0: Retinol:NAD+ oxidoreductase | NAD + Retinol <=> H+ + NADH + Retinal | cytosol | 1.1.1.1 | NODE_16_11568_10426 or NODE_3_194775_195821 or NODE_5_193755_192700 or NODE_6_270223_272793 | -
rxn01710_c0: Propane-1,3-diol:NAD+ 1-oxidoreductase | H+ + NADH + Propanal <=> NAD + Optal | cytosol | 1.1.1.1 | NODE_16_11568_10426 or NODE_3_194775_195821 or NODE_5_193755_192700 or NODE_6_270223_272793 | -
rxn01902_c0: Phenylethylalcohol:NAD+ oxidoreductase | NAD + 2-phenylethanol <=> H+ + NADH + alpha-Tolualdehyde | cytosol | 1.1.1.1 | NODE_16_11568_10426 or NODE_3_194775_195821 or NODE_5_193755_192700 or NODE_6_270223_272793 | -
rxn02996_c0: 4-Hydroxyphenylethanol:NAD+ oxidoreductase | NAD + Tyrosol <=> H+ + NADH + 4-Hydroxyphenylacetaldehyde | cytosol | 1.1.1.1 | NODE_16_11568_10426 or NODE_3_194775_195821 or NODE_5_193755_192700 or NODE_6_270223_272793 | -
rxn03282_c0: rxn03282 | NAD + 5beta-Cholestane-3alpha,7alpha,26-triol <=> H+ + NADH + 3alpha,7alpha-Dihydroxy-5beta-cholestan-26-al | cytosol | 1.1.1.1 | NODE_16_11568_10426 or NODE_3_194775_195821 or NODE_5_193755_192700 or NODE_6_270223_272793 | -
rxn03333_c0: 3,4-Dihydroxyphenylethyleneglycol:NAD+ oxidoreductase | NAD + 3,4-Dihydroxyphenylethyleneglycol <=> H+ + NADH + 3,4-Dihydroxymandelaldehyde | cytosol | 1.1.1.1 | NODE_16_11568_10426 or NODE_3_194775_195821 or NODE_5_193755_192700 or NODE_6_270223_272793 | -
rxn03955_c0: 3-Methylbutanol:NAD(P) oxidoreductase | NAD + Isoamyl alcohol <=> H+ + NADH + 3-Methylbutanal | cytosol | 1.1.1.1 | NODE_16_11568_10426 or NODE_3_194775_195821 or NODE_5_193755_192700 or NODE_6_270223_272793 | -
rxn04726_c0: 1-hydroxymethylnaphthalene:NAD+ oxidoreductase | NAD + 1-Naphthalenemethanol <=> H+ + NADH + 1-Naphthaldehyde | cytosol | 1.1.1.1 | NODE_16_11568_10426 or NODE_3_194775_195821 or NODE_5_193755_192700 or NODE_6_270223_272793 | -
rxn04736_c0: (2-naphthyl)methanol:NAD+ oxidoreductase | NAD + (2-Naphthyl)methanol <=> H+ + NADH + 2-Naphthaldehyde | cytosol | 1.1.1.1 | NODE_16_11568_10426 or NODE_3_194775_195821 or NODE_5_193755_192700 or NODE_6_270223_272793 | -
rxn04908_c0: Trichloroethanol:NAD+ oxidoreductase | H+ + NADH + Chloral hydrate => H2O + NAD + Trichloroethanol | cytosol | 1.1.1.1 | NODE_16_11568_10426 or NODE_3_194775_195821 or NODE_5_193755_192700 or NODE_6_270223_272793 | -
rxn11809_c0: alcophosphamide:NAD+ oxidoreductase | H+ + NADH + Aldophosphamide <=> NAD + Alcophosphamide | cytosol | 1.1.1.1 | NODE_16_11568_10426 or NODE_3_194775_195821 or NODE_5_193755_192700 or NODE_6_270223_272793 | -
rxn11834_c0: 2-phenyl-1,3-propanediol monocarbamate:NAD+ oxidoreductase | NAD + 2-Phenyl-1,3-propanediol monocarbamate <=> H+ + NADH + 3-Carbamoyl-2-phenylpropionaldehyde | cytosol | 1.1.1.1 | NODE_16_11568_10426 or NODE_3_194775_195821 or NODE_5_193755_192700 or NODE_6_270223_272793 | -
rxn11838_c0: 4-hydroxy-5-phenyltetrahydro-1,3-oxazin-2-one:NAD+ oxidoreductase | NAD + 4-Hydroxy-5-phenyltetrahydro-1,3-oxazin-2-one <=> H+ + NADH + 5-Phenyl-1,3-oxazinane-2,4-dione | cytosol | 1.1.1.1 | NODE_16_11568_10426 or NODE_3_194775_195821 or NODE_5_193755_192700 or NODE_6_270223_272793 | -
rxn14054_c0: trans-3-Chloro-2-propene-1-ol:NAD+ oxidoreductase | NAD + trans-3-Chloro-2-propene-1-ol <=> H+ + NADH + 3-Chloroallyl aldehyde | cytosol | 1.1.1.1 | NODE_16_11568_10426 or NODE_3_194775_195821 or NODE_5_193755_192700 or NODE_6_270223_272793 | -
rxn14089_c0: cis-3-Chloro-2-propene-1-ol:NAD+ oxidoreductase | NAD + cis-3-Chloro-2-propene-1-ol <=> H+ + NADH + cis-3-Chloroallyl aldehyde | cytosol | 1.1.1.1 | NODE_16_11568_10426 or NODE_3_194775_195821 or NODE_5_193755_192700 or NODE_6_270223_272793 | -

Genes: NODE_12_46181_47563, NODE_16_11568_10426, NODE_3_194775_195821, NODE_5_193755_192700, NODE_6_270223_272793, NODE_21_24611_25450